2702.177 (emmamglass/Gardnerella_Pangenome): Galactose metabolism
Organism: Gardnerella vaginalis
5 reactions and 7 genes.
The model file names no subsystems; reactions are grouped by the subsystem or pathway that their identifiers have in BiGG, VMH, KEGG or MetaCyc, so a group may be only a fragment of its pathway.
The model names genes by KEGG entries, such as gva:HMPREF0424_1119. These are probably homologs, not this organism's own genes.

1. 4-epimerase, EC 5.1.3.2
   UDP-glucose <-> UDP-galactose  (cytosol)
   Genes: gva:HMPREF0424_1119

2. UDP-D-galactopyranose furanomutase, EC 5.4.99.9
   UDP-galactose <-> UDP-D-galacto-1,4-furanose  (cytosol)
   Genes: gva:HMPREF0424_1179 or lacy:A4V08_23345

3. Sucrose Alpha-Glucohydrolase, EC 3.2.1.10, 3.2.1.20, 3.2.1.26
   Sucrose + H2O <-> D-Fructose + ALPHA-D-GLUCOSE  (cytosol)
   Genes: gva:HMPREF0424_1332 or gwc:GWCH70_0704

4. Lactose galactohydrolase, EC 3.2.1.108
   beta-Lactose + H2O <-> beta D-Galactose + ALPHA-D-GLUCOSE  (cytosol)
   Genes: bbp:BBPR_0482

5. Galactan Galactohydrolase, EC 3.2.1.145, 3.2.1.23
   H2O -> beta D-Galactose  (cytosol)
   Genes: arh:AHiyo8_44430 or bbp:BBPR_0482